One subsystem of KBase model GCF_000226565.1, a genome-scale metabolic model of Brumicola nitratireducens FR1064: 16 reactions and 16 genes.
The model file names no subsystems; reactions are grouped by the subsystem or pathway that their identifiers have in BiGG, VMH, KEGG or MetaCyc, so a group may be only a fragment of its pathway.

1. acetyl-CoA:L-serine O-acetyltransferase, EC 2.3.1.30
   Acetyl-CoA + L-Serine -> CoA + O-Acetyl-L-serine  (cytosol)
   Genes: GNIT_RS04830

2. O3-acetyl-L-serine:hydrogen-sulfide 2-amino-2-carboxyethyltransferase, EC 2.5.1.47, 2.5.1.65
   H2S + O-Acetyl-L-serine -> Acetate + L-Cysteine  (cytosol)
   Genes: GNIT_RS09070

3. O-Acetyl-L-homoserine succinate-lyase (adding cysteine), EC 2.5.1.48
   L-Cysteine + O-Acetyl-L-homoserine <-> Acetate + H+ + Cystathionine  (cytosol)
   Genes: GNIT_RS00665

4. L-Cysteine hydrogen-sulfide-lyase (deaminating; pyruvate-forming), EC 4.1.99.1, 4.4.1.1, 4.4.1.28
   H2O + L-Cysteine -> NH3 + Pyruvate + H+ + H2S  (cytosol)
   Genes: GNIT_RS09950

5. O4-succinyl-L-homoserine:hydrogen sulfide S-(3-amino-3-carboxypropyl)transferase, EC 2.5.1.-, 2.5.1.48
   H2S + O-Succinyl-L-homoserine -> Succinate + Homocysteine  (cytosol)
   Genes: GNIT_RS14065 and GNIT_RS09110

6. 5-Methyltetrahydrofolate:L-homocysteine S-methyltransferase, EC 2.1.1.13
   Homocysteine + 5-Methyltetrahydrofolate <-> L-Methionine + Tetrahydrofolate  (cytosol)
   Genes: GNIT_RS06585 and GNIT_RS11125 and GNIT_RS11130

7. ATP:L-methionine S-adenosyltransferase, EC 2.5.1.6
   H2O + ATP + L-Methionine -> Phosphate + PPi + S-Adenosyl-L-methionine + H+  (cytosol)
   Genes: GNIT_RS12985

8. L-methionine:oxidized-thioredoxin S-oxidoreductase, EC 1.8.4.13, 1.8.4.14
   H2O + L-Methionine + trdox <-> L-Methionine S-oxide + trdrd  (cytosol)
   Genes: GNIT_RS03785 and GNIT_RS00410

9. O-acetyl-L-homoserine acetate-lyase (L-homocysteine forming)
   H2S2O3 + O-Acetyl-L-homoserine + trdrd -> Acetate + H+ + Sulfite + Homocysteine + trdox  (cytosol)
   Genes: GNIT_RS14065 and GNIT_RS09110

10. O-acetyl-L-homoserine:hydrogen sulfide S-(3-amino-3-carboxypropyl)transferase, EC 2.5.1.49, 4.2.99.10
   H2S + O-Acetyl-L-homoserine -> Acetate + Homocysteine  (cytosol)
   Genes: GNIT_RS14065 and GNIT_RS09110

11. Methylthioadenosine methylthioribohydrolase, EC 3.2.2.16, 3.2.2.9
   H2O + 5-Methylthioadenosine <-> Adenine + 5-Methylthio-D-ribose  (cytosol)
   Genes: GNIT_RS04150

12. S-Adenosyl-L-homocysteine homocysteinylribohydrolase, EC 3.2.2.9
   H2O + S-Adenosyl-homocysteine <-> Adenine + S-Ribosylhomocysteine  (cytosol)
   Genes: GNIT_RS04150

13. Acetyl-CoA:L-homoserine O-acetyltransferase, EC 2.3.1.31
   Acetyl-CoA + L-Homoserine -> CoA + O-Acetyl-L-homoserine  (cytosol)
   Genes: GNIT_RS04080 and GNIT_RS10395

14. Succinyl-CoA:L-homoserine O-succinyltransferase, EC 2.3.1.46
   Succinyl-CoA + L-Homoserine -> CoA + O-Succinyl-L-homoserine  (cytosol)
   Genes: GNIT_RS11135

15. O-Succinyl-L-homoserine succinate-lyase (deaminating; 2-oxobutanoate-forming), EC 2.5.1.48, 4.3.1.-
   H2O + O-Succinyl-L-homoserine -> NH3 + Succinate + H+ + 2-Oxobutyrate  (cytosol)
   Genes: GNIT_RS00665

16. S-Adenosyl-L-homocysteine hydrolase, EC 3.3.1.1
   H2O + S-Adenosyl-homocysteine -> Homocysteine + Adenosine  (cytosol)

Genes: GNIT_RS04830, GNIT_RS04150, GNIT_RS09070, GNIT_RS14065, GNIT_RS09110, GNIT_RS09950, GNIT_RS12985, GNIT_RS00665, GNIT_RS03785, GNIT_RS00410, GNIT_RS04080, GNIT_RS10395, GNIT_RS06585, GNIT_RS11125, GNIT_RS11130, GNIT_RS11135

Subsystem: Cysteine and methionine metabolism